# Metabolic pathways - Brevundimonas vesicularis (part 6 of 7)
KEGG pathway bvc01100
Organism: Brevundimonas vesicularis (Prokaryotes > Bacteria > Alphaproteobacteria > Brevundimonas)
The steps and any description are KEGG's general ones. This genome's genes are matched to them by orthology.

Further reactions:
- dGTP <=> dGMP. dGTP + H2O <=> dGMP + Diphosphate (R01855, EC 3.6.1.-). Catalysed by XTP/dITP diphosphohydrolase: rdgB (CEP68_06590).
- dGTP <=> Deoxyguanosine. dGTP + H2O <=> Deoxyguanosine + Triphosphate (R01856, EC 3.1.5.1). Catalysed by dGTPase: CEP68_13205.
- Deoxyguanosine <=> dGMP. dGMP + H2O <=> Deoxyguanosine + Orthophosphate (R01968, EC 3.1.3.5, 3.1.3.89). Catalysed by 5'/3'-nucleotidase: CEP68_15895; 5'-nucleotidase: CEP68_14725; 5'-nucleotidase / UDP-sugar diphosphatase: CEP68_12770.
- Dihydrofolate <=> Folate. Dihydrofolate + NAD+ <=> Folate + NADH + H+ (R02235, EC 1.5.1.3). Catalysed by dihydrofolate reductase: CEP68_16340.
- Folate <=> Tetrahydrofolate. Tetrahydrofolate + 2 NAD+ <=> Folate + 2 NADH + 2 H+ (R00937, EC 1.5.1.3). Catalysed by dihydrofolate reductase: CEP68_16340.
- Folinic acid <=> 5,10-Methenyltetrahydrofolate. ATP + Folinic acid + H+ <=> ADP + Orthophosphate + 5,10-Methenyltetrahydrofolate (R02301, EC 6.3.3.2). Catalysed by 5-formyltetrahydrofolate cyclo-ligase: CEP68_03945.
- Tetrahydrofolate <=> 10-Formyltetrahydrofolate. L-Methionyl-tRNA + 10-Formyltetrahydrofolate <=> Tetrahydrofolate + N-Formylmethionyl-tRNA (R03940, EC 2.1.2.9). Catalysed by methionyl-tRNA formyltransferase: CEP68_06480.
- Tetrahydrofolate <=> 5,10-Methenyltetrahydrofolate. 5'-Phosphoribosylglycinamide + 5,10-Methenyltetrahydrofolate + H2O <=> 5'-Phosphoribosyl-N-formylglycinamide + Tetrahydrofolate (R04326, EC 2.1.2.2). Catalysed by phosphoribosylglycinamide formyltransferase 1: CEP68_14440.
- Folate <=> Tetrahydrofolate. Tetrahydrofolate + 2 NADP+ <=> Folate + 2 NADPH + 2 H+ (R00940, EC 1.5.1.3). Catalysed by dihydrofolate reductase: CEP68_16340.
- Dihydrofolate <=> Folate. Dihydrofolate + NADP+ <=> Folate + NADPH + H+ (R02236, EC 1.5.1.3). Catalysed by dihydrofolate reductase: CEP68_16340.
- Thiosulfate <=> Sulfite. Thiosulfate + Cyanide ion <=> Sulfite + Thiocyanate (R01931, EC 2.8.1.1). Catalysed by thiosulfate/3-mercaptopyruvate sulfurtransferase: CEP68_16675.
- AMP <=> Adenine. AMP + H2O <=> Adenine + D-Ribose 5-phosphate (R00182, EC 3.2.2.4). Catalysed by AMP nucleosidase: CEP68_09815.
- Adenosine <=> Adenine. Adenosine + Orthophosphate <=> Adenine + alpha-D-Ribose 1-phosphate (R01561, EC 2.4.2.1). Catalysed by purine-nucleoside/S-methyl-5'-thioadenosine phosphorylase / adenosine deaminase: pgeF.
- ATP <=> AMP. ATP + H2O <=> AMP + Diphosphate (R00087, EC 3.6.1.9). Catalysed by nucleoside triphosphate diphosphatase: CEP68_16135.
- dATP <=> dADP. dATP + Pyruvate <=> dADP + Phosphoenolpyruvate (R01138, EC 2.7.1.40). Catalysed by pyruvate kinase: pyk.
- dADP <=> dAMP. ATP + dAMP <=> ADP + dADP (R01547, EC 2.7.4.3). Catalysed by adenylate kinase: CEP68_01200.
- dAMP <=> Deoxyadenosine. dAMP + H2O <=> Deoxyadenosine + Orthophosphate (R02088, EC 3.1.3.5, 3.1.3.89). Catalysed by 5'/3'-nucleotidase: CEP68_15895; 5'-nucleotidase: CEP68_14725; 5'-nucleotidase / UDP-sugar diphosphatase: CEP68_12770.
- L-Methionine <=> L-Methionine S-oxide. L-Methionine + Thioredoxin disulfide + H2O <=> L-Methionine S-oxide + Thioredoxin (R02025, EC 1.8.4.14). Catalysed by L-methionine (R)-S-oxide reductase: CEP68_03740.
- Cob(I)yrinate a,c diamide <=> Adenosyl cobyrinate a,c diamide. Cob(I)yrinate a,c diamide + ATP <=> Adenosyl cobyrinate a,c diamide + Triphosphate (R05220, EC 2.5.1.17). Catalysed by cob(I)alamin adenosyltransferase: CEP68_08635.
- Hypoxanthine <=> Adenine. Adenine + H2O <=> Hypoxanthine + Ammonia (R01244, EC 3.5.4.2). Catalysed by adenine deaminase: CEP68_13320.
- IMP <=> Hypoxanthine. IMP + Diphosphate <=> Hypoxanthine + 5-Phospho-alpha-D-ribose 1-diphosphate (R01132, EC 2.4.2.8). Catalysed by hypoxanthine phosphoribosyltransferase: CEP68_05640.
- Dimethylallyl diphosphate <=> tRNA containing 6-isopentenyladenosine. Dimethylallyl diphosphate + tRNA adenine <=> Diphosphate + tRNA containing 6-isopentenyladenosine (R01122, EC 2.5.1.75). Catalysed by tRNA dimethylallyltransferase: CEP68_16320.
- 3-Methyl-2-oxobutanoic acid <=> [Dihydrolipoyllysine-residue (2-methylpropanoyl)transferase] S-(2-methylpropanoyl)dihydrolipoyllysine. 3-Methyl-2-oxobutanoic acid + Enzyme N6-(lipoyl)lysine <=> [Dihydrolipoyllysine-residue (2-methylpropanoyl)transferase] S-(2-methylpropanoyl)dihydrolipoyllysine + CO2 (R01701, EC 1.2.4.4). Catalysed by 2-oxoisovalerate dehydrogenase E1 component subunit alpha: CEP68_07965; 2-oxoisovalerate dehydrogenase E1 component subunit beta: CEP68_07960.
- 2-Oxobutanoate <=> 2-(alpha-Hydroxypropyl)thiamine diphosphate. 2-Oxobutanoate + Thiamin diphosphate <=> 2-(alpha-Hydroxypropyl)thiamine diphosphate + CO2 (R10996, EC 1.2.4.4). Catalysed by 2-oxoisovalerate dehydrogenase E1 component subunit alpha: CEP68_07965; 2-oxoisovalerate dehydrogenase E1 component subunit beta: CEP68_07960.
- 2-(alpha-Hydroxypropyl)thiamine diphosphate <=> Enzyme N6-(S-propyldihydrolipoyl)lysine. 2-(alpha-Hydroxypropyl)thiamine diphosphate + Enzyme N6-(lipoyl)lysine <=> Enzyme N6-(S-propyldihydrolipoyl)lysine + Thiamin diphosphate (R10997, EC 1.2.4.4). Catalysed by 2-oxoisovalerate dehydrogenase E1 component subunit alpha: CEP68_07965; 2-oxoisovalerate dehydrogenase E1 component subunit beta: CEP68_07960.
- (S)-3-Methyl-2-oxopentanoic acid <=> [Dihydrolipoyllysine-residue (2-methylpropanoyl)transferase] S-(2-methylbutanoyl)dihydrolipoyllysine. (S)-3-Methyl-2-oxopentanoic acid + Enzyme N6-(lipoyl)lysine <=> [Dihydrolipoyllysine-residue (2-methylpropanoyl)transferase] S-(2-methylbutanoyl)dihydrolipoyllysine + CO2 (R04225, EC 1.2.4.4). Catalysed by 2-oxoisovalerate dehydrogenase E1 component subunit alpha: CEP68_07965; 2-oxoisovalerate dehydrogenase E1 component subunit beta: CEP68_07960.
- (S)-2-Methylbutanoyl-CoA <=> [Dihydrolipoyllysine-residue (2-methylpropanoyl)transferase] S-(2-methylbutanoyl)dihydrolipoyllysine. (S)-2-Methylbutanoyl-CoA + Enzyme N6-(dihydrolipoyl)lysine <=> CoA + [Dihydrolipoyllysine-residue (2-methylpropanoyl)transferase] S-(2-methylbutanoyl)dihydrolipoyllysine (R03174, EC 2.3.1.168). Catalysed by 2-oxoisovalerate dehydrogenase E2 component (dihydrolipoyl transacylase): CEP68_07955.
- D-Fructose <=> D-Fructose 6-phosphate. ATP + D-Fructose <=> ADP + D-Fructose 6-phosphate (R00760, EC 2.7.1.4). Catalysed by fructokinase: CEP68_14955.
- D-Fructose 1-phosphate <=> Glycerone phosphate. D-Fructose 1-phosphate <=> Glycerone phosphate + D-Glyceraldehyde (R02568, EC 4.1.2.13). Catalysed by fructose-bisphosphate aldolase, class II: CEP68_12205.
- D-Mannose <=> D-Mannose 6-phosphate. Protein N(pi)-phospho-L-histidine + D-Mannose <=> Protein histidine + D-Mannose 6-phosphate (R02630, EC 2.7.1.191). Catalysed by mannose PTS system EIIA component: CEP68_05985.
- alpha-D-Glucose <=> beta-D-Glucose (R01602, EC 5.1.3.3). Catalysed by aldose 1-epimerase: CEP68_01685.
- beta-D-Glucose <=> beta-D-Glucose 6-phosphate. ATP + beta-D-Glucose <=> ADP + beta-D-Glucose 6-phosphate (R01600, EC 2.7.1.2). Catalysed by glucokinase: glk.
- alpha-D-Glucose <=> Dextrin. Dextrin + H2O <=> D-Glucose + Dextrin (R01791, EC 3.2.1.3). Catalysed by glucoamylase: CEP68_12280.
- CTP <=> CMP. CTP + H2O <=> CMP + Diphosphate (R00515, EC 3.6.1.9, 3.6.1.-). Catalysed by nucleoside triphosphate diphosphatase: CEP68_16135; nucleoside triphosphate pyrophosphatase: maf (CEP68_08445), maf (CEP68_14845).
- CMP <=> Cytidine. CMP + H2O <=> Cytidine + Orthophosphate (R00511, EC 3.1.3.5). Catalysed by 5'/3'-nucleotidase: CEP68_15895; 5'-nucleotidase / UDP-sugar diphosphatase: CEP68_12770.
- CMP <=> Cytidine. ATP + Cytidine <=> ADP + CMP (R00513, EC 2.7.1.48). Catalysed by uridine kinase: CEP68_15120.
- CMP <=> Cytidine. UTP + Cytidine <=> UDP + CMP (R00516). Catalysed by uridine kinase: CEP68_15120.
- CMP <=> Cytidine. GTP + Cytidine <=> GDP + CMP (R00517, EC 2.7.1.48). Catalysed by uridine kinase: CEP68_15120.
- CMP <=> Cytidine. dATP + Cytidine <=> dADP + CMP (R01548). Catalysed by uridine kinase: CEP68_15120.
- CMP <=> Cytidine. dGTP + Cytidine <=> dGDP + CMP (R02091). Catalysed by uridine kinase: CEP68_15120.
- CMP <=> Cytidine. dCTP + Cytidine <=> dCDP + CMP (R02371). Catalysed by uridine kinase: CEP68_15120.
- CMP <=> Cytidine. dUTP + Cytidine <=> dUDP + CMP (R02372). Catalysed by uridine kinase: CEP68_15120.
- CDP <=> CMP. ATP + CMP <=> ADP + CDP (R00512, EC 2.7.4.25). Catalysed by CMP/dCMP kinase: CEP68_04915.
- dCTP <=> dUTP. dCTP + H2O <=> dUTP + Ammonia (R02325, EC 3.5.4.13). Catalysed by dCTP deaminase: CEP68_05800.
- dUDP <=> dUMP. ATP + dUMP <=> ADP + dUDP (R02098, EC 2.7.4.9). Catalysed by dTMP kinase: CEP68_16030.
- D-Lysine <=> 6-Amino-2-oxohexanoate. D-Lysine + 2-Oxo acid <=> 6-Amino-2-oxohexanoate + D-Amino acid (R02851, EC 2.6.1.21). Catalysed by D-alanine transaminase: CEP68_16110.
- L-Serine <=> L-Cysteine. L-Serine + Hydrogen sulfide <=> L-Cysteine + H2O (R00891, EC 4.2.1.22). Catalysed by cystathionine beta-synthase: CEP68_14300.
- L-Serine <=> 5,10-Methylenetetrahydromethanopterin. L-Serine + 5,6,7,8-Tetrahydromethanopterin <=> 5,10-Methylenetetrahydromethanopterin + Glycine + H2O (R09099, EC 2.1.2.1). Catalysed by glycine hydroxymethyltransferase: glyA.
- N-Acetyl-D-glucosamine <=> N-Acetyl-alpha-D-glucosamine 1-phosphate. N-Acetyl-D-glucosamine + ATP <=> N-Acetyl-alpha-D-glucosamine 1-phosphate + ADP (R08968, EC 2.7.1.162, 2.7.1.-). Catalysed by N-acetylmuramate 1-kinase: CEP68_05485.
- Chitobiose <=> N-Acetyl-D-glucosamine. Chitobiose + H2O <=> 2 N-Acetyl-D-glucosamine (R00022, EC 3.2.1.52). Catalysed by beta-N-acetylhexosaminidase: CEP68_13215.
- Uroporphyrinogen I <=> Coproporphyrinogen I. Uroporphyrinogen I <=> Coproporphyrinogen I + 4 CO2 (R04972, EC 4.1.1.37). Catalysed by uroporphyrinogen decarboxylase: CEP68_08455.
- Heme <=> Heme O. Heme + H2O + trans,trans-Farnesyl diphosphate <=> Heme O + Diphosphate (R07411, EC 2.5.1.141). Catalysed by heme o synthase: CEP68_11535.
- Heme O <=> Heme A. Heme O + H2O + 2 Acceptor <=> Heme A + 2 Reduced acceptor (R07412, EC 1.17.99.9). Catalysed by heme a synthase: CEP68_16895.
- Hydroxyproline <=> L-1-Pyrroline-3-hydroxy-5-carboxylate. Hydroxyproline + NAD+ <=> L-1-Pyrroline-3-hydroxy-5-carboxylate + NADH + H+ (R03291, EC 1.5.1.2). Catalysed by pyrroline-5-carboxylate reductase: CEP68_03390.
- Hydroxyproline <=> L-1-Pyrroline-3-hydroxy-5-carboxylate. Hydroxyproline + NADP+ <=> L-1-Pyrroline-3-hydroxy-5-carboxylate + NADPH + H+ (R03293, EC 1.5.1.2). Catalysed by pyrroline-5-carboxylate reductase: CEP68_03390.
- alpha-D-Ribose 1-phosphate <=> D-Ribose 5-phosphate (R01057, EC 5.4.2.2). Catalysed by phosphoglucomutase: CEP68_11455; phosphomannomutase / phosphoglucomutase: CEP68_07845.
- UMP <=> UTP. UTP + H2O <=> UMP + Diphosphate (R00662, EC 3.6.1.9, 3.6.1.-). Catalysed by nucleoside triphosphate diphosphatase: CEP68_16135; nucleoside triphosphate pyrophosphatase: maf.
- UMP <=> Uridine. UMP + H2O <=> Uridine + Orthophosphate (R00963, EC 3.1.3.5). Catalysed by 5'/3'-nucleotidase: CEP68_15895; 5'-nucleotidase / UDP-sugar diphosphatase: CEP68_12770.
- UMP <=> Uridine. UTP + Uridine <=> UDP + UMP (R00967). Catalysed by uridine kinase: CEP68_15120.
- UMP <=> Uridine. GTP + Uridine <=> GDP + UMP (R00968, EC 2.7.1.48). Catalysed by uridine kinase: CEP68_15120.
- UMP <=> Uridine. ITP + Uridine <=> IDP + UMP (R00970). Catalysed by uridine kinase: CEP68_15120.
- UMP <=> Uridine. dGTP + Uridine <=> dGDP + UMP (R01880). Catalysed by uridine kinase: CEP68_15120.
- UMP <=> Uridine. dTTP + Uridine <=> dTDP + UMP (R02097). Catalysed by uridine kinase: CEP68_15120.
- UMP <=> Uridine. dCTP + Uridine <=> dCDP + UMP (R02327). Catalysed by uridine kinase: CEP68_15120.
- UMP <=> Uridine. dUTP + Uridine <=> dUDP + UMP (R02332). Catalysed by uridine kinase: CEP68_15120.
- Riboflavin <=> FMN. FMN + H2O <=> Riboflavin + Orthophosphate (R00548, EC 3.1.3.2). Catalysed by acid phosphatase (class A): CEP68_06765, CEP68_12660.
- Thiamin diphosphate <=> Thiamin monophosphate. Thiamin diphosphate + H2O <=> Thiamin monophosphate + Orthophosphate (R00615, EC 3.6.1.-). Catalysed by ribosome biogenesis GTPase / thiamine phosphate phosphatase: rsgA.
- Thiamin diphosphate <=> Thiamin triphosphate. Thiamin diphosphate + ADP <=> Thiamin triphosphate + AMP (R11319, EC 2.7.4.3). Catalysed by adenylate kinase: CEP68_01200.
- Inositol 1-phosphate <=> myo-Inositol. Inositol 1-phosphate + H2O <=> myo-Inositol + Orthophosphate (R01185, EC 3.1.3.25). Catalysed by myo-inositol-1(or 4)-monophosphatase: CEP68_13415, CEP68_13785.
- Triacylated phosphatidyl-myo-inositol dimannoside <=> Triacylated phosphatidyl-myo-inositol trimannoside. GDP-D-mannose + Triacylated phosphatidyl-myo-inositol dimannoside <=> GDP + Triacylated phosphatidyl-myo-inositol trimannoside (R11994, EC 2.4.1.-). Catalysed by alpha-1,6-mannosyltransferase: CEP68_00475.
- Menaquinone <=> Menaquinol. Menaquinone + H+ + NADH <=> Menaquinol + NAD+ (R02964, EC 1.6.5.2). Catalysed by NAD(P)H dehydrogenase (quinone): CEP68_16155.
- 2-Polyprenyl-6-methoxyphenol <=> 2-Polyprenyl-6-methoxy-1,4-benzoquinone. 2-Polyprenyl-6-methoxyphenol + Oxygen <=> 2-Polyprenyl-6-methoxy-1,4-benzoquinone + H2O (R08773, EC 1.14.13.-). Catalysed by 2-octaprenyl-6-methoxyphenol hydroxylase: CEP68_08085.
- 2-Polyprenyl-6-methoxy-1,4-benzoquinone <=> 2-Polyprenyl-3-methyl-6-methoxy-1,4-benzoquinone. 2-Polyprenyl-6-methoxy-1,4-benzoquinone + S-Adenosyl-L-methionine <=> 2-Polyprenyl-3-methyl-6-methoxy-1,4-benzoquinone + S-Adenosyl-L-homocysteine (R08774). Catalysed by demethylmenaquinone methyltransferase / 2-methoxy-6-polyprenyl-1,4-benzoquinol methylase: CEP68_09285.
- 2-Polyprenyl-3-methyl-6-methoxy-1,4-benzoquinone <=> 2-Polyprenyl-3-methyl-5-hydroxy-6-methoxy-1,4-benzoquinone. 2-Polyprenyl-3-methyl-6-methoxy-1,4-benzoquinone + Reduced acceptor + Oxygen <=> 2-Polyprenyl-3-methyl-5-hydroxy-6-methoxy-1,4-benzoquinone + Acceptor + H2O (R08775, EC 1.14.13.-). Catalysed by 3-demethoxyubiquinol 3-hydroxylase: CEP68_05375.
- Links Ubiquinol and Ubiquinone. 2 Ubiquinol + Oxygen + 4 H+ <=> 2 Ubiquinone + 2 H2O + 4 H+ (R11325, EC 7.1.1.7). Catalysed by cytochrome bd ubiquinol oxidase subunit I: CEP68_03065; cytochrome bd ubiquinol oxidase subunit II: cydB (CEP68_03060).
- Links Ubiquinol and Ubiquinone. 2 Ubiquinol + Oxygen + 8 H+ <=> 2 Ubiquinone + 2 H2O + 8 H+ (R11335, EC 7.1.1.3). Catalysed by cytochrome o ubiquinol oxidase subunit II: cyoA (CEP68_00685); cytochrome o ubiquinol oxidase subunit I: cyoB (CEP68_00680).
- Carboxynorspermidine <=> Norspermidine. Carboxynorspermidine <=> Norspermidine + CO2 (R09082, EC 4.1.1.96). Catalysed by carboxynorspermidine decarboxylase: CEP68_10115.
- meso-2,6-Diaminoheptanedioate <=> UDP-N-acetylmuramoyl-L-alanyl-gamma-D-glutamyl-meso-2,6-diaminopimelate. ATP + UDP-N-acetylmuramoyl-L-alanyl-D-glutamate + meso-2,6-Diaminoheptanedioate <=> ADP + Orthophosphate + UDP-N-acetylmuramoyl-L-alanyl-gamma-D-glutamyl-meso-2,6-diaminopimelate (R02788, EC 6.3.2.13). Catalysed by UDP-N-acetylmuramoyl-L-alanyl-D-glutamate--2,6-diaminopimelate ligase: CEP68_03590.
- UDP-N-acetylmuramoyl-L-alanyl-gamma-D-glutamyl-meso-2,6-diaminopimelate <=> UDP-N-acetylmuramoyl-L-alanyl-D-glutamyl-6-carboxy-L-lysyl-D-alanyl-D-alanine. ATP + UDP-N-acetylmuramoyl-L-alanyl-gamma-D-glutamyl-meso-2,6-diaminopimelate + D-Alanyl-D-alanine <=> ADP + Orthophosphate + UDP-N-acetylmuramoyl-L-alanyl-D-glutamyl-6-carboxy-L-lysyl-D-alanyl-D-alanine (R04617, EC 6.3.2.10). Catalysed by UDP-N-acetylmuramoyl-tripeptide--D-alanyl-D-alanine ligase: CEP68_03585.
- UDP-N-acetylmuramoyl-L-alanyl-D-glutamyl-6-carboxy-L-lysyl-D-alanyl-D-alanine <=> Undecaprenyl-diphospho-N-acetylmuramoyl-L-alanyl-D-glutamyl-meso-2,6-diaminopimeloyl-D-alanyl-D-alanine. UDP-N-acetylmuramoyl-L-alanyl-D-glutamyl-6-carboxy-L-lysyl-D-alanyl-D-alanine + di-trans,poly-cis-Undecaprenyl phosphate <=> UMP + Undecaprenyl-diphospho-N-acetylmuramoyl-L-alanyl-D-glutamyl-meso-2,6-diaminopimeloyl-D-alanyl-D-alanine (R05630, EC 2.7.8.13). Catalysed by phospho-N-acetylmuramoyl-pentapeptide-transferase: CEP68_03580.
- Undecaprenyl-diphospho-N-acetylmuramoyl-L-alanyl-D-glutamyl-meso-2,6-diaminopimeloyl-D-alanyl-D-alanine <=> Undecaprenyl-diphospho-N-acetylmuramoyl-(N-acetylglucosamine)-L-alanyl-D-glutamyl-meso-2,6-diaminopimeloyl-D-alanyl-D-alanine. Undecaprenyl-diphospho-N-acetylmuramoyl-L-alanyl-D-glutamyl-meso-2,6-diaminopimeloyl-D-alanyl-D-alanine + UDP-N-acetyl-alpha-D-glucosamine <=> Undecaprenyl-diphospho-N-acetylmuramoyl-(N-acetylglucosamine)-L-alanyl-D-glutamyl-meso-2,6-diaminopimeloyl-D-alanyl-D-alanine + UDP (R05032, EC 2.4.1.227). Catalysed by UDP-N-acetylglucosamine--N-acetylmuramyl-(pentapeptide) pyrophosphoryl-undecaprenol N-acetylglucosamine transferase: murG (CEP68_03565).
- UDP-glucose <=> D-Glucose 1-phosphate. UDP-glucose + H2O <=> UMP + D-Glucose 1-phosphate (R00287, EC 3.6.1.9). Catalysed by nucleoside triphosphate diphosphatase: CEP68_16135.
- Sucrose <=> D-Glucose + D-Fructose. Sucrose + H2O <=> D-Fructose + D-Glucose (R00801, EC 3.2.1.20). Catalysed by alpha-glucosidase: CEP68_12295, CEP68_12305.
- UDP-glucose <=> alpha,alpha'-Trehalose 6-phosphate. UDP-glucose + alpha-D-Glucose 6-phosphate <=> UDP + alpha,alpha'-Trehalose 6-phosphate (R02737, EC 2.4.1.15). Catalysed by trehalose 6-phosphate synthase: CEP68_06430.
- alpha,alpha'-Trehalose 6-phosphate <=> alpha,alpha-Trehalose. alpha,alpha'-Trehalose 6-phosphate + H2O <=> alpha,alpha-Trehalose + Orthophosphate (R02778, EC 3.1.3.12). Catalysed by trehalose 6-phosphate phosphatase: otsB (CEP68_06440).
- Cellobiose <=> D-Glucose. Cellobiose + H2O <=> 2 D-Glucose (R00306, EC 3.2.1.21). Catalysed by beta-glucosidase: CEP68_00860, CEP68_11390.
- Cellulose <=> Cellodextrin. Cellulose + H2O <=> Cellulose + Cellodextrin (R11307, EC 3.2.1.4). Catalysed by endoglucanase: CEP68_00850.
- Cellodextrin <=> Cellobiose. Cellodextrin + (n-2) H2O <=> (n-2) D-Glucose + Cellobiose (R02887, EC 3.2.1.21). Catalysed by beta-glucosidase: CEP68_00860, CEP68_11390.
- Cellodextrin <=> Cellobiose (R11308, EC 3.2.1.4). Catalysed by endoglucanase: CEP68_00850.
- beta-D-Glucoside <=> D-Glucose. beta-D-Glucoside + H2O <=> D-Glucose + ROH (R03527, EC 3.2.1.21). Catalysed by beta-glucosidase: CEP68_00860, CEP68_11390.
- D-Glucuronolactone <=> D-Glucarate. D-Glucuronolactone + NAD+ + 2 H2O <=> D-Glucarate + NADH + H+ (R02957, EC 1.2.1.3). Catalysed by aldehyde dehydrogenase (NAD+): CEP68_04985.
- O-Succinyl-L-homoserine <=> 2-Oxobutanoate. O-Succinyl-L-homoserine + H2O <=> 2-Oxobutanoate + Succinate + Ammonia (R00999, EC 2.5.1.48). Catalysed by cystathionine gamma-synthase: metB.
- O-Succinyl-L-homoserine <=> L-Homocysteine. O-Succinyl-L-homoserine + Hydrogen sulfide <=> L-Homocysteine + Succinate (R01288, EC 2.5.1.48). Catalysed by cystathionine gamma-synthase: metB.
- Indole-3-acetaldehyde <=> Indole-3-acetate. Indole-3-acetaldehyde + NAD+ + H2O <=> Indole-3-acetate + NADH + H+ (R02678, EC 1.2.1.3). Catalysed by aldehyde dehydrogenase (NAD+): CEP68_04985.
- (Indol-3-yl)acetamide <=> Indole-3-acetate. (Indol-3-yl)acetamide + H2O <=> Indole-3-acetate + Ammonia (R03096, EC 3.5.1.4). Catalysed by amidase: CEP68_15775.
- Formylanthranilate <=> Anthranilate. Formylanthranilate + H2O <=> Formate + Anthranilate (R00988, EC 3.5.1.9). Catalysed by arylformamidase: CEP68_04775, CEP68_12430.
- 3-Hydroxyanthranilate <=> Cinnavalininate. 2 3-Hydroxyanthranilate + 4 Oxygen <=> Cinnavalininate + 2 Superoxide + 2 Hydrogen peroxide + 2 H+ (R02670, EC 1.11.1.21, 1.11.1.6). Catalysed by catalase: CEP68_03460; catalase-peroxidase: katG.
- Nicotinate D-ribonucleotide <=> Nicotinate. Nicotinate D-ribonucleotide + Diphosphate + ADP + Orthophosphate <=> Nicotinate + 5-Phospho-alpha-D-ribose 1-diphosphate + ATP + H2O + H+ (R01724, EC 6.3.4.21). Catalysed by nicotinate phosphoribosyltransferase: CEP68_14255.
- Nicotinate <=> Nicotinamide. Nicotinamide + H2O <=> Nicotinate + Ammonia (R01268, EC 3.5.1.19). Catalysed by nicotinamidase/pyrazinamidase: CEP68_13310.
- Nicotinate D-ribonucleotide <=> Deamino-NAD+. Deamino-NAD+ + H2O <=> AMP + Nicotinate D-ribonucleotide (R03004, EC 3.6.1.22, 3.6.1.9). Catalysed by NAD+ diphosphatase: CEP68_10365; nucleoside triphosphate diphosphatase: CEP68_16135.
- Nicotinate D-ribonucleotide <=> Nicotinate D-ribonucleoside. Nicotinate D-ribonucleotide + H2O <=> Nicotinate D-ribonucleoside + Orthophosphate (R03346, EC 3.1.3.5). Catalysed by 5'/3'-nucleotidase: CEP68_15895; 5'-nucleotidase / UDP-sugar diphosphatase: CEP68_12770.
- NAD+ <=> NADP+. ATP + NAD+ <=> ADP + NADP+ (R00104, EC 2.7.1.23). Catalysed by NAD+ kinase: CEP68_14655.
- NAD+ <=> Nicotinamide. NAD+ + Histone N6-acetyl-L-lysine + H2O <=> Nicotinamide + Histone-L-lysine + O-Acetyl-ADP-ribose + H+ (R10633, EC 2.3.1.286). Catalysed by NAD-dependent protein deacetylase/lipoamidase: CEP68_04310.
- NAD+ <=> Nicotinamide. NAD+ + Protein N6-acetyl-L-lysine + H2O <=> Nicotinamide + Protein lysine + O-Acetyl-ADP-ribose + H+ (R10634, EC 2.3.1.286). Catalysed by NAD-dependent protein deacetylase/lipoamidase: CEP68_04310.
- NAD+ <=> NADP+. NADPH + NAD+ + H+ <=> NADP+ + NADH + H+ (R13176, EC 7.1.1.1). Catalysed by proton-translocating NAD(P)+ transhydrogenase subunit alpha: CEP68_13525, CEP68_13530; proton-translocating NAD(P)+ transhydrogenase subunit beta: CEP68_13540.
- dGDP <=> dGTP. dGTP + Pyruvate <=> dGDP + Phosphoenolpyruvate (R01858, EC 2.7.1.40). Catalysed by pyruvate kinase: pyk.
- dGDP <=> dGMP. ATP + dGMP <=> ADP + dGDP (R02090, EC 2.7.4.8). Catalysed by guanylate kinase: CEP68_15225.
- dCDP <=> dCMP. ATP + dCMP <=> ADP + dCDP (R01665, EC 2.7.4.25). Catalysed by CMP/dCMP kinase: CEP68_04915.
- Links Enzyme N6-(lipoyl)lysine + 4-Methyl-2-oxopentanoate and [Dihydrolipoyllysine-residue (2-methylpropanoyl)transferase] S-(3-methylbutanoyl)dihydrolipoyllysine. 4-Methyl-2-oxopentanoate + Enzyme N6-(lipoyl)lysine <=> [Dihydrolipoyllysine-residue (2-methylpropanoyl)transferase] S-(3-methylbutanoyl)dihydrolipoyllysine + CO2 (R01702, EC 1.2.4.4). Catalysed by 2-oxoisovalerate dehydrogenase E1 component subunit alpha: CEP68_07965; 2-oxoisovalerate dehydrogenase E1 component subunit beta: CEP68_07960.
- L-Alanine <=> D-Alanine (R00401, EC 5.1.1.1). Catalysed by alanine racemase: alr (CEP68_01455).
- 4-Guanidinobutanamide <=> 4-Guanidinobutanoate. 4-Guanidinobutanamide + H2O <=> 4-Guanidinobutanoate + Ammonia (R03180, EC 3.5.1.4). Catalysed by amidase: CEP68_15775.
- D-Arginine <=> 5-Guanidino-2-oxopentanoate. D-Arginine + 2-Oxo acid <=> 5-Guanidino-2-oxopentanoate + D-Amino acid (R02924, EC 2.6.1.21). Catalysed by D-alanine transaminase: CEP68_16110.
- Indole <=> L-Tryptophan. L-Serine + Indole <=> L-Tryptophan + H2O (R00674, EC 4.2.1.20). Catalysed by tryptophan synthase alpha chain: CEP68_05540; tryptophan synthase beta chain: trpB.
- Pyridoxal phosphate <=> Pyridoxamine phosphate. Pyridoxamine phosphate + H2O + Oxygen <=> Pyridoxal phosphate + Ammonia + Hydrogen peroxide (R00277, EC 1.4.3.5). Catalysed by pyridoxamine 5'-phosphate oxidase: pdxH.
- D-Glucono-1,5-lactone <=> D-Glucose. D-Glucose + Ubiquinone <=> D-Glucono-1,5-lactone + Ubiquinol (R06620, EC 1.1.5.2). Catalysed by quinoprotein glucose dehydrogenase: CEP68_11370.
- O-Phospho-L-serine <=> L-Cysteine. O-Phospho-L-serine + Hydrogen sulfide <=> L-Cysteine + Orthophosphate (R07274, EC 2.5.1.47). Catalysed by cysteine synthase: CEP68_03200, cysK.
- Tryptamine <=> Indole-3-acetaldehyde. Tryptamine + H2O + Oxygen <=> Indole-3-acetaldehyde + Ammonia + Hydrogen peroxide (R02173, EC 1.4.3.4). Catalysed by monoamine oxidase: CEP68_10260.
- dTTP <=> dTMP. dTTP + H2O <=> dTMP + Diphosphate (R11323, EC 3.6.1.9, 3.6.1.-). Catalysed by nucleoside triphosphate diphosphatase: CEP68_16135; nucleoside triphosphate pyrophosphatase: maf.
- Thymidine <=> dTMP. dTMP + H2O <=> Thymidine + Orthophosphate (R01569, EC 3.1.3.5, 3.1.3.89). Catalysed by 5'/3'-nucleotidase: CEP68_15895; 5'-nucleotidase: CEP68_14725; 5'-nucleotidase / UDP-sugar diphosphatase: CEP68_12770.
- 3-Hydroxypimeloyl-CoA <=> 3-Oxopimeloyl-CoA. 3-Hydroxypimeloyl-CoA + NAD+ <=> 3-Oxopimeloyl-CoA + NADH + H+ (R05305, EC 1.1.1.35). Catalysed by 3-hydroxyacyl-CoA dehydrogenase / enoyl-CoA hydratase / 3-hydroxybutyryl-CoA epimerase: CEP68_06740; 3-hydroxyacyl-CoA dehydrogenase: CEP68_04500.
- Biotin <=> Biotinyl-5'-AMP. ATP + Biotin <=> Diphosphate + Biotinyl-5'-AMP (R01074, EC 6.3.4.15). Catalysed by BirA family transcriptional regulator, biotin operon repressor / biotin---[acetyl-CoA-carboxylase] ligase: CEP68_00365.
- Biotinyl-5'-AMP <=> Holo-[carboxylase]. Biotinyl-5'-AMP + Apo-[carboxylase] <=> AMP + Holo-[carboxylase] (R05145, EC 6.3.4.15). Catalysed by BirA family transcriptional regulator, biotin operon repressor / biotin---[acetyl-CoA-carboxylase] ligase: CEP68_00365.
- HCO3- <=> CO2. HCO3- + H+ <=> CO2 + H2O (R10092, EC 4.2.1.1). Catalysed by carbonic anhydrase: CEP68_12415.
- Starch <=> alpha-D-Glucose. Starch + H2O <=> D-Glucose + Starch (R01790, EC 3.2.1.3). Catalysed by glucoamylase: CEP68_12280.
- Maltose <=> D-Glucose. Maltose + H2O <=> 2 D-Glucose (R00028, EC 3.2.1.20). Catalysed by alpha-glucosidase: CEP68_12295, CEP68_12305.
- Tetrahydrobiopterin <=> 4a-Hydroxytetrahydrobiopterin. L-Phenylalanine + Tetrahydrobiopterin + Oxygen <=> L-Tyrosine + 4a-Hydroxytetrahydrobiopterin (R07211, EC 1.14.16.1). Catalysed by phenylalanine-4-hydroxylase: CEP68_02685.
- 4a-Hydroxytetrahydrobiopterin <=> Dihydrobiopterin. 4a-Hydroxytetrahydrobiopterin <=> Dihydrobiopterin + H2O (R04734, EC 4.2.1.96). Catalysed by 4a-hydroxytetrahydrobiopterin dehydratase: CEP68_09275.
- Tetrahydrobiopterin <=> 7,8-Dihydrobiopterin. Tetrahydrobiopterin + NADP+ <=> 7,8-Dihydrobiopterin + NADPH + H+ (R11765, EC 1.5.1.3). Catalysed by dihydrofolate reductase: CEP68_16340.
- Naringenin <=> Naringenin 7-O-beta-D-glucoside. Naringenin 7-O-beta-D-glucoside + H2O <=> Naringenin + beta-D-Glucose (R13081, EC 3.2.1.21). Catalysed by beta-glucosidase: CEP68_00860, CEP68_11390.
- Tyramine <=> 4-Hydroxyphenylacetaldehyde. Tyramine + H2O + Oxygen <=> 4-Hydroxyphenylacetaldehyde + Ammonia + Hydrogen peroxide (R02382, EC 1.4.3.4). Catalysed by monoamine oxidase: CEP68_10260.
- (S)-4-Hydroxymandelonitrile <=> Dhurrin. Dhurrin + H2O <=> (S)-4-Hydroxymandelonitrile + beta-D-Glucose (R10035, EC 3.2.1.21). Catalysed by beta-glucosidase: CEP68_00860, CEP68_11390.
- Reduced FMN <=> Prenylated FMNH2. Dimethylallyl phosphate + Reduced FMN <=> Prenylated FMNH2 + Orthophosphate (R11225, EC 2.5.1.129). Catalysed by flavin prenyltransferase: CEP68_13730.
- Formaldehyde <=> Formate. Formaldehyde + NAD+ + H2O <=> Formate + NADH + H+ (R00604, EC 1.2.1.46). Catalysed by glutathione-independent formaldehyde dehydrogenase: CEP68_15530.
- S-(Hydroxymethyl)glutathione <=> S-Formylglutathione. S-(Hydroxymethyl)glutathione + NAD+ <=> S-Formylglutathione + NADH + H+ (R06983, EC 1.1.1.284). Catalysed by S-(hydroxymethyl)glutathione dehydrogenase / alcohol dehydrogenase: CEP68_04305, CEP68_15545.
- S-Formylglutathione <=> Formate. S-Formylglutathione + H2O <=> Formate + Glutathione (R00527, EC 3.1.2.12). Catalysed by S-formylglutathione hydrolase: fghA (CEP68_04295).
- Dopamine <=> 3,4-Dihydroxyphenylacetaldehyde. Dopamine + H2O + Oxygen <=> 3,4-Dihydroxyphenylacetaldehyde + Ammonia + Hydrogen peroxide (R04300, EC 1.4.3.4). Catalysed by monoamine oxidase: CEP68_10260.
- 3-Methoxytyramine <=> 3-Methoxy-4-hydroxyphenylacetaldehyde. 3-Methoxytyramine + H2O + Oxygen <=> 3-Methoxy-4-hydroxyphenylacetaldehyde + Hydrogen peroxide + Ammonia (R04890, EC 1.4.3.4). Catalysed by monoamine oxidase: CEP68_10260.
- Propanoate <=> Propanoyl-CoA. ATP + Propanoate + CoA <=> AMP + Diphosphate + Propanoyl-CoA (R00925, EC 6.2.1.1). Catalysed by acetyl-CoA synthetase: acs.
- myo-Inositol 4-phosphate <=> myo-Inositol. myo-Inositol 4-phosphate + H2O <=> myo-Inositol + Orthophosphate (R01186, EC 3.1.3.25). Catalysed by myo-inositol-1(or 4)-monophosphatase: CEP68_13415, CEP68_13785.
- Agmatine <=> N-Carbamoylputrescine. Agmatine + H2O <=> N-Carbamoylputrescine + Ammonia (R01416, EC 3.5.3.12). Catalysed by agmatine deiminase: CEP68_05345.
- N-Carbamoylputrescine <=> Putrescine. N-Carbamoylputrescine + H2O <=> Putrescine + CO2 + Ammonia (R01152, EC 3.5.1.53). Catalysed by N-carbamoylputrescine amidase: aguB (CEP68_05340).
- 4-Aminobutyraldehyde <=> 4-Aminobutanoate. 4-Aminobutyraldehyde + NADP+ + H2O <=> 4-Aminobutanoate + NADPH + H+ (R01986, EC 1.2.1.3). Catalysed by aldehyde dehydrogenase (NAD+): CEP68_04985.
- 4-Aminobutyraldehyde <=> 4-Aminobutanoate. 4-Aminobutyraldehyde + NAD+ + H2O <=> 4-Aminobutanoate + NADH + H+ (R02549, EC 1.2.1.3). Catalysed by aldehyde dehydrogenase (NAD+): CEP68_04985.
- Carboxyspermidine <=> Spermidine. Carboxyspermidine <=> Spermidine + CO2 (R09081, EC 4.1.1.96). Catalysed by carboxynorspermidine decarboxylase: CEP68_10115.
- Agmatine <=> N1-[(S)-3-amino-3-carboxypropyl]agmatine. N1-[(S)-3-amino-3-carboxypropyl]agmatine + NADP+ + H2O <=> Agmatine + L-Aspartate 4-semialdehyde + NADPH + H+ (R13291, EC 1.5.1.55). Catalysed by carboxyaminopropylagmatine dehydrogenase: CEP68_10120.
- 5-Hydroxy-N-formylkynurenine <=> 5-Hydroxykynurenine. 5-Hydroxy-N-formylkynurenine + H2O <=> 5-Hydroxykynurenine + Formate (R04911, EC 3.5.1.9). Catalysed by arylformamidase: CEP68_04775, CEP68_12430.
- L-Noradrenaline <=> 3,4-Dihydroxymandelaldehyde. L-Noradrenaline + H2O + Oxygen <=> 3,4-Dihydroxymandelaldehyde + Ammonia + Hydrogen peroxide (R02532, EC 1.4.3.4). Catalysed by monoamine oxidase: CEP68_10260.
- 3,4-Dihydroxymandelaldehyde <=> L-Adrenaline. L-Adrenaline + H2O + Oxygen <=> 3,4-Dihydroxymandelaldehyde + Methylamine + Hydrogen peroxide (R02919, EC 1.4.3.4). Catalysed by monoamine oxidase: CEP68_10260.
- L-Metanephrine <=> 3-Methoxy-4-hydroxyphenylglycolaldehyde. L-Metanephrine + H2O + Oxygen <=> 3-Methoxy-4-hydroxyphenylglycolaldehyde + Hydrogen peroxide + Methylamine (R04894, EC 1.4.3.4). Catalysed by monoamine oxidase: CEP68_10260.
- 3,4-Dihydroxymandelaldehyde <=> 3,4-Dihydroxyphenylethyleneglycol. 3,4-Dihydroxyphenylethyleneglycol + NAD+ <=> 3,4-Dihydroxymandelaldehyde + NADH + H+ (R04880, EC 1.1.1.1). Catalysed by S-(hydroxymethyl)glutathione dehydrogenase / alcohol dehydrogenase: CEP68_04305, CEP68_15545; alcohol dehydrogenase, propanol-preferring: CEP68_05010, CEP68_14905.
